Transport, periplasmatic in Escherichia coli MS 124 1 (part 4 of 6)
Subsystem of AGORA2 Escherichia coli MS 124 1, a genome-scale metabolic model of Escherichia coli MS 124 1, version 2.01. It holds 1169 reactions.

reaction | equation | compartment | EC | gene rule | PMID
GLUt2pp: L-glutamate transport in via proton symport, periplasmatic | L-glutamate [periplasm] + H+ [periplasm] → L-glutamate [cytosol] + H+ [cytosol] | several | - | - | -
r1144pp: Major Facilitator (Mfs) Tcdb:2.A.18.6.3, periplasmatic | L-glutamate [periplasm] + Sodium [periplasm] → L-glutamate [cytosol] + Sodium [cytosol] | several | - | - | -
GLYASNtex: Glycyl-L-asparagine diffusion extracellular to periplasm | Glycyl-L-asparagine [extracellular space] ⇌ Glycyl-L-asparagine [periplasm] | several | - | - | -
GLYASNabcpp: Glycyl-L-asparagine transport via ABC system, periplasmatic | ATP [cytosol] + Glycyl-L-asparagine [periplasm] + H2O [cytosol] → ADP [cytosol] + Glycyl-L-asparagine [cytosol] + H+ [cytosol] + phosphate [cytosol] | several | - | - | -
GLYASPtex: Glycyl-L-aspartate diffusion extracellular to periplasm | Glycyl-L-aspartate [extracellular space] ⇌ Glycyl-L-aspartate [periplasm] | several | - | - | -
GLYASPabcpp: Glycyl-L-aspartate transport via ABC system, periplasmatic | ATP [cytosol] + Glycyl-L-aspartate [periplasm] + H2O [cytosol] → ADP [cytosol] + Glycyl-L-aspartate [cytosol] + H+ [cytosol] + phosphate [cytosol] | several | - | - | -
GLYBtex: glycine betaine diffusion extracellular to periplasm | glycine betaine [extracellular space] ⇌ glycine betaine [periplasm] | several | - | - | -
GLYBabcpp: Glycine betaine transport via ABC system, periplasmatic | ATP [cytosol] + glycine betaine [periplasm] + H2O [cytosol] → ADP [cytosol] + glycine betaine [cytosol] + H+ [cytosol] + phosphate [cytosol] | several | - | - | -
GLYBt2rpp: Glycine betaine transport via proton symport, reversible, periplasmatic | glycine betaine [periplasm] + H+ [periplasm] ⇌ glycine betaine [cytosol] + H+ [cytosol] | several | - | - | -
GLYC3Ptex: Glycerol 3-phosphate diffusion extracellular to periplasm | Glycerol 3-phosphate [extracellular space] ⇌ Glycerol 3-phosphate [periplasm] | several | - | - | -
GLYC3Pabcpp: sn-Glycerol 3-phosphate transport via ABC system, periplasmatic | ATP [cytosol] + Glycerol 3-phosphate [periplasm] + H2O [cytosol] → ADP [cytosol] + Glycerol 3-phosphate [cytosol] + H+ [cytosol] + phosphate [cytosol] | several | 3.6.3.20 | - | -
GLYC3Ptipp: glycerol-3-phosphate transport in via proton symport irreversible, periplasmatic | Glycerol 3-phosphate [periplasm] + H+ [periplasm] → Glycerol 3-phosphate [cytosol] + H+ [cytosol] | several | - | - | -
GLYCLTtex: glycolate diffusion extracellular to periplasm | glycolate [extracellular space] ⇌ glycolate [periplasm] | several | - | - | -
GLYCLTt2rpp: glycolate transport via proton symport, reversible, periplasmatic | glycolate [periplasm] + H+ [periplasm] ⇌ glycolate [cytosol] + H+ [cytosol] | several | - | - | -
GLYCYStex: Gly-Cys diffusion extracellular to periplasm | Gly-Cys [extracellular space] ⇌ Gly-Cys [periplasm] | several | - | - | -
GLYCYSabcpp: Gly-Cys ABC transporter, periplasmatic | ATP [cytosol] + Gly-Cys [periplasm] + H2O [cytosol] → ADP [cytosol] + Gly-Cys [cytosol] + H+ [cytosol] + phosphate [cytosol] | several | - | - | -
GLYCtex: Glycerol diffusion extracellular to periplasm | Glycerol [extracellular space] ⇌ Glycerol [periplasm] | several | - | - | -
GLYCtpp: Glycerol Transport via Channel, periplasmatic | Glycerol [cytosol] ⇌ Glycerol [periplasm] | several | - | - | -
GLYGLNtex: Glycyl-L-glutamine diffusion extracellular to periplasm | Glycyl-L-glutamine [extracellular space] ⇌ Glycyl-L-glutamine [periplasm] | several | - | - | -
GLYGLNabcpp: Glycyl-L-glutamine transport via ABC system, periplasmatic | ATP [cytosol] + Glycyl-L-glutamine [periplasm] + H2O [cytosol] → ADP [cytosol] + Glycyl-L-glutamine [cytosol] + H+ [cytosol] + phosphate [cytosol] | several | - | - | -
GLYGLUtex: Glycyl-L-glutamate diffusion extracellular to periplasm | Glycyl-L-glutamate [extracellular space] ⇌ Glycyl-L-glutamate [periplasm] | several | - | - | -
GLYGLUabcpp: Glycyl-L-glutamate transport via ABC system, periplasmatic | ATP [cytosol] + Glycyl-L-glutamate [periplasm] + H2O [cytosol] → ADP [cytosol] + Glycyl-L-glutamate [cytosol] + H+ [cytosol] + phosphate [cytosol] | several | - | - | -
GLYLEUtex: Glycylleucine diffusion extracellular to periplasm | Glycylleucine [extracellular space] ⇌ Glycylleucine [periplasm] | several | - | - | -
GLYLEUPEPT1tcpp: Transport of Glycylleucine by the Apical Pept1 Amino Acid Transporters, periplasmatic | Glycylleucine [periplasm] + H+ [periplasm] → Glycylleucine [cytosol] + H+ [cytosol] | several | - | - | -
GLYMETtex: Glycyl-L-methionine diffusion extracellular to periplasm | Glycyl-L-methionine [extracellular space] ⇌ Glycyl-L-methionine [periplasm] | several | - | - | -
GLYMETabcpp: Glycyl-L-methionine transport via ABC system, periplasmatic | ATP [cytosol] + Glycyl-L-methionine [periplasm] + H2O [cytosol] → ADP [cytosol] + Glycyl-L-methionine [cytosol] + H+ [cytosol] + phosphate [cytosol] | several | - | - | -
GLYPHEtex: Glycylphenylalanine diffusion extracellular to periplasm | Glycylphenylalanine [extracellular space] ⇌ Glycylphenylalanine [periplasm] | several | - | - | -
GLYPHEabcpp: Glycyl-L-phenylalanine transport via ABC system, periplasmatic | ATP [cytosol] + Glycylphenylalanine [periplasm] + H2O [cytosol] → ADP [cytosol] + Glycylphenylalanine [cytosol] + H+ [cytosol] + phosphate [cytosol] | several | - | - | -
GLYPROtex: Glycylproline diffusion extracellular to periplasm | Glycylproline [extracellular space] ⇌ Glycylproline [periplasm] | several | - | - | -
GLYPROabcpp: Glycyl-L-proline transport via ABC system, periplasmatic | ATP [cytosol] + Glycylproline [periplasm] + H2O [cytosol] → ADP [cytosol] + Glycylproline [cytosol] + H+ [cytosol] + phosphate [cytosol] | several | - | - | -
GLYTYRtex: Glycyl-L-tyrosine diffusion extracellular to periplasm | Glycyl-L-tyrosine [extracellular space] ⇌ Glycyl-L-tyrosine [periplasm] | several | - | - | -
GLYTYRabcpp: Glycyl-L-tyrosine transport via ABC system, periplasmatic | ATP [cytosol] + Glycyl-L-tyrosine [periplasm] + H2O [cytosol] → ADP [cytosol] + Glycyl-L-tyrosine [cytosol] + H+ [cytosol] + phosphate [cytosol] | several | - | - | -
GLYtex: Glycine diffusion extracellular to periplasm | Glycine [extracellular space] ⇌ Glycine [periplasm] | several | - | - | -
GLYt2rpp: Glycine Reversible Transport via Proton Symport, periplasmatic | Glycine [periplasm] + H+ [periplasm] ⇌ Glycine [cytosol] + H+ [cytosol] | several | - | - | -
GMFL_GLCtex: Gemfibrozil 1-O-Beta-Glucuronide diffusion extracellular to periplasm | Gemfibrozil 1-O-Beta-Glucuronide [extracellular space] ⇌ Gemfibrozil 1-O-Beta-Glucuronide [periplasm] | several | - | - | -
GMFL_GLCt2pp: Glucuronate transport in via proton symport Gemfibrozil 1-O-Beta-Glucuronide, periplasmatic | Gemfibrozil 1-O-Beta-Glucuronide [periplasm] + H+ [periplasm] → Gemfibrozil 1-O-Beta-Glucuronide [cytosol] + H+ [cytosol] | several | - | - | -
GMFL_MIII_GLCtex: M3 Glucuronide diffusion extracellular to periplasm | M3 Glucuronide [extracellular space] ⇌ M3 Glucuronide [periplasm] | several | - | - | -
GMFL_MIII_GLCt2pp: Glucuronate transport in via proton symport M3 Glucuronide, periplasmatic | M3 Glucuronide [periplasm] + H+ [periplasm] → M3 Glucuronide [cytosol] + H+ [cytosol] | several | - | - | -
GMFL_MIIItepp: beta-glucuronidase reaction product export Gemfibrozil M3 (Benzoic Acid Metabolite), periplasmatic | Gemfibrozil M3 (Benzoic Acid Metabolite) [cytosol] → Gemfibrozil M3 (Benzoic Acid Metabolite) [periplasm] | several | - | - | -
GMFL_MIIItex: Gemfibrozil M3 (Benzoic Acid Metabolite) diffusion extracellular to periplasm | Gemfibrozil M3 (Benzoic Acid Metabolite) [extracellular space] ⇌ Gemfibrozil M3 (Benzoic Acid Metabolite) [periplasm] | several | - | - | -
GMFL_MII_GLCtex: M2 Glucuronide diffusion extracellular to periplasm | M2 Glucuronide [extracellular space] ⇌ M2 Glucuronide [periplasm] | several | - | - | -
GMFL_MII_GLCt2pp: Glucuronate transport in via proton symport M2 Glucuronide, periplasmatic | M2 Glucuronide [periplasm] + H+ [periplasm] → M2 Glucuronide [cytosol] + H+ [cytosol] | several | - | - | -
GMFL_MIItepp: beta-glucuronidase reaction product export Gemfibrozil M2 (Benzyl Alcohol Metabolite), periplasmatic | Gemfibrozil M2 (Benzyl Alcohol Metabolite) [cytosol] → Gemfibrozil M2 (Benzyl Alcohol Metabolite) [periplasm] | several | - | - | -
GMFL_MIItex: Gemfibrozil M2 (Benzyl Alcohol Metabolite) diffusion extracellular to periplasm | Gemfibrozil M2 (Benzyl Alcohol Metabolite) [extracellular space] ⇌ Gemfibrozil M2 (Benzyl Alcohol Metabolite) [periplasm] | several | - | - | -
GMFL_MI_GLCtex: M1 Glucuronide diffusion extracellular to periplasm | M1 Glucuronide [extracellular space] ⇌ M1 Glucuronide [periplasm] | several | - | - | -
GMFL_MI_GLCt2pp: Glucuronate transport in via proton symport M1 Glucuronide, periplasmatic | M1 Glucuronide [periplasm] + H+ [periplasm] → M1 Glucuronide [cytosol] + H+ [cytosol] | several | - | - | -
GMFL_MItepp: beta-glucuronidase reaction product export Gemfibrozil M1 (4-Ring Hydroxylated Metabolite), periplasmatic | Gemfibrozil M1 (4-Ring Hydroxylated Metabolite) [cytosol] → Gemfibrozil M1 (4-Ring Hydroxylated Metabolite) [periplasm] | several | - | - | -
GMFL_MItex: Gemfibrozil M1 (4-Ring Hydroxylated Metabolite) diffusion extracellular to periplasm | Gemfibrozil M1 (4-Ring Hydroxylated Metabolite) [extracellular space] ⇌ Gemfibrozil M1 (4-Ring Hydroxylated Metabolite) [periplasm] | several | - | - | -
GMFLtepp: beta-glucuronidase reaction product export Gemfibrozil, periplasmatic | Gemfibrozil [cytosol] → Gemfibrozil [periplasm] | several | - | - | -
GMFLtex: Gemfibrozil diffusion extracellular to periplasm | Gemfibrozil [extracellular space] ⇌ Gemfibrozil [periplasm] | several | - | - | -
GSNtex: Guanosine diffusion extracellular to periplasm | Guanosine [extracellular space] ⇌ Guanosine [periplasm] | several | - | - | -
GSNt2rpp: Guanosine Transport in via Proton Symport Reversible, periplasmatic | Guanosine [periplasm] + H+ [periplasm] ⇌ Guanosine [cytosol] + H+ [cytosol] | several | - | - | -
GTACMPtex: glucuronide-thiomethyl-acetaminophen conjugate diffusion extracellular to periplasm | glucuronide-thiomethyl-acetaminophen conjugate [extracellular space] ⇌ glucuronide-thiomethyl-acetaminophen conjugate [periplasm] | several | - | - | -
GTACMPt2pp: Glucuronate transport in via proton symport glucuronide-thiomethyl-acetaminophen conjugate, periplasmatic | glucuronide-thiomethyl-acetaminophen conjugate [periplasm] + H+ [periplasm] → glucuronide-thiomethyl-acetaminophen conjugate [cytosol] + H+ [cytosol] | several | - | - | -
H2Otex: Water diffusion extracellular to periplasm | H2O [extracellular space] ⇌ H2O [periplasm] | several | - | - | -
H2Otpp: H2O Transport via Diffusion, periplasmatic | H2O [periplasm] ⇌ H2O [cytosol] | several | - | - | -
H2tdpp: hydrogen transport, periplasmatic | Hydrogen [cytosol] ⇌ Hydrogen [periplasm] | several | - | - | -
H2tex: Hydrogen diffusion extracellular to periplasm | Hydrogen [extracellular space] ⇌ Hydrogen [periplasm] | several | - | - | -
HDCAtex: Hexadecanoate (n-C16:0) diffusion extracellular to periplasm | Hexadecanoate (n-C16:0) [extracellular space] ⇌ Hexadecanoate (n-C16:0) [periplasm] | several | - | - | -
HDCAt2pp: Hexadecanoate transport via proton symport, periplasmatic | H+ [periplasm] + Hexadecanoate (n-C16:0) [periplasm] → H+ [cytosol] + Hexadecanoate (n-C16:0) [cytosol] | several | - | - | -
HEXStex: hexanesulfonate diffusion extracellular to periplasm | hexanesulfonate [extracellular space] ⇌ hexanesulfonate [periplasm] | several | - | - | -
HEXSabcpp: hexanesulfonate transport via ABC system, periplasmatic | ATP [cytosol] + H2O [cytosol] + hexanesulfonate [periplasm] → ADP [cytosol] + H+ [cytosol] + hexanesulfonate [cytosol] + phosphate [cytosol] | several | - | - | -
HG2abcpp: Mercury (Hg+2) ABC transporter, periplasmatic | ATP [cytosol] + H2O [cytosol] + Hg2+ [cytosol] → ADP [cytosol] + H+ [cytosol] + Hg2+ [periplasm] + phosphate [cytosol] | several | - | - | -
HG2tex: Hg2+ diffusion extracellular to periplasm | Hg2+ [extracellular space] ⇌ Hg2+ [periplasm] | several | - | - | -
HIS_Ltex: L-histidine diffusion extracellular to periplasm | L-histidine [extracellular space] ⇌ L-histidine [periplasm] | several | - | - | -
HISCAT1pp: Transport of L-Histidine by Y+ Transporter, periplasmatic | L-histidine [cytosol] ⇌ L-histidine [periplasm] | several | - | - | -
HISabcpp: L-histidine transport via ABC system, periplasmatic | ATP [cytosol] + H2O [cytosol] + L-histidine [periplasm] → ADP [cytosol] + H+ [cytosol] + L-histidine [cytosol] + phosphate [cytosol] | several | 3.6.3.21 | - | -
HISt2pp: L histidine transport in via proton symport, periplasmatic | H+ [periplasm] + L-histidine [periplasm] → H+ [cytosol] + L-histidine [cytosol] | several | - | - | -
HST_37_DIGLCtex: Hesperetin 3,7-Diglucuronide diffusion extracellular to periplasm | Hesperetin 3,7-Diglucuronide [extracellular space] ⇌ Hesperetin 3,7-Diglucuronide [periplasm] | several | - | - | -
HST_37_DIGLCt2pp: Glucuronate transport in via proton symport Hesperetin 3 7-Diglucuronide, periplasmatic | H+ [periplasm] + Hesperetin 3,7-Diglucuronide [periplasm] → H+ [cytosol] + Hesperetin 3,7-Diglucuronide [cytosol] | several | - | - | -
HST_3GLC_7Stex: Hesperetin 3-O-Glucuronide 7-Sulfate diffusion extracellular to periplasm | Hesperetin 3-O-Glucuronide 7-Sulfate [extracellular space] ⇌ Hesperetin 3-O-Glucuronide 7-Sulfate [periplasm] | several | - | - | -
HST_3GLC_7St2pp: Glucuronate transport in via proton symport Hesperetin 3-O-Glucuronide 7-Sulfate, periplasmatic | H+ [periplasm] + Hesperetin 3-O-Glucuronide 7-Sulfate [periplasm] → H+ [cytosol] + Hesperetin 3-O-Glucuronide 7-Sulfate [cytosol] | several | - | - | -
HST_3_GLCtex: Hesperetin 3-O-Glucuronide (Aglycone Of Hesperidin) diffusion extracellular to periplasm | Hesperetin 3-O-Glucuronide (Aglycone Of Hesperidin) [extracellular space] ⇌ Hesperetin 3-O-Glucuronide (Aglycone Of Hesperidin) [periplasm] | several | - | - | -
HST_3_GLCt2pp: Glucuronate transport in via proton symport Hesperetin 3-O-Glucuronide (Aglycone Of Hesperidin), periplasmatic | H+ [periplasm] + Hesperetin 3-O-Glucuronide (Aglycone Of Hesperidin) [periplasm] → H+ [cytosol] + Hesperetin 3-O-Glucuronide (Aglycone Of Hesperidin) [cytosol] | several | - | - | -
HST_3_GLCtepp: beta-glucuronidase reaction product export Hesperetin 3-O-Glucuronide (Aglycone Of Hesperidin), periplasmatic | Hesperetin 3-O-Glucuronide (Aglycone Of Hesperidin) [cytosol] → Hesperetin 3-O-Glucuronide (Aglycone Of Hesperidin) [periplasm] | several | - | - | -
HST_3_Stepp: beta-glucuronidase reaction product export Hesperetin 3-O-Sulfate, periplasmatic | Hesperetin 3-O-Sulfate [cytosol] → Hesperetin 3-O-Sulfate [periplasm] | several | - | - | -
HST_3_Stex: Hesperetin 3-O-Sulfate diffusion extracellular to periplasm | Hesperetin 3-O-Sulfate [extracellular space] ⇌ Hesperetin 3-O-Sulfate [periplasm] | several | - | - | -
HST_7GLC_3Stex: Hesperetin 7-O-Glucuronide 3-Sulfate diffusion extracellular to periplasm | Hesperetin 7-O-Glucuronide 3-Sulfate [extracellular space] ⇌ Hesperetin 7-O-Glucuronide 3-Sulfate [periplasm] | several | - | - | -
HST_7GLC_3St2pp: Glucuronate transport in via proton symport Hesperetin 7-O-Glucuronide 3-Sulfate, periplasmatic | H+ [periplasm] + Hesperetin 7-O-Glucuronide 3-Sulfate [periplasm] → H+ [cytosol] + Hesperetin 7-O-Glucuronide 3-Sulfate [cytosol] | several | - | - | -
HST_7_GLCtex: Hesperetin 7-O-Glucuronide (Aglycone Of Hesperidin) diffusion extracellular to periplasm | Hesperetin 7-O-Glucuronide (Aglycone Of Hesperidin) [extracellular space] ⇌ Hesperetin 7-O-Glucuronide (Aglycone Of Hesperidin) [periplasm] | several | - | - | -
HST_7_GLCt2pp: Glucuronate transport in via proton symport Hesperetin 7-O-Glucuronide (Aglycone Of Hesperidin), periplasmatic | H+ [periplasm] + Hesperetin 7-O-Glucuronide (Aglycone Of Hesperidin) [periplasm] → H+ [cytosol] + Hesperetin 7-O-Glucuronide (Aglycone Of Hesperidin) [cytosol] | several | - | - | -
HST_7_GLCtepp: beta-glucuronidase reaction product export Hesperetin 7-O-Glucuronide (Aglycone Of Hesperidin), periplasmatic | Hesperetin 7-O-Glucuronide (Aglycone Of Hesperidin) [cytosol] → Hesperetin 7-O-Glucuronide (Aglycone Of Hesperidin) [periplasm] | several | - | - | -
HST_7_Stepp: beta-glucuronidase reaction product export Hesperetin 7-O-Sulfate, periplasmatic | Hesperetin 7-O-Sulfate [cytosol] → Hesperetin 7-O-Sulfate [periplasm] | several | - | - | -
HST_7_Stex: Hesperetin 7-O-Sulfate diffusion extracellular to periplasm | Hesperetin 7-O-Sulfate [extracellular space] ⇌ Hesperetin 7-O-Sulfate [periplasm] | several | - | - | -
HSTtepp: beta-glucuronidase reaction product export Hesperetin, periplasmatic | Hesperetin [cytosol] → Hesperetin [periplasm] | several | - | - | -
HSTtex: Hesperetin diffusion extracellular to periplasm | Hesperetin [extracellular space] ⇌ Hesperetin [periplasm] | several | - | - | -
HXANtex: Hypoxanthine diffusion extracellular to periplasm | Hypoxanthine [extracellular space] ⇌ Hypoxanthine [periplasm] | several | - | - | -
HYXNtipp: Hypoxanthine transport irreversible, periplasmatic | Hypoxanthine [periplasm] → Hypoxanthine [cytosol] | several | - | - | -
Htex: proton diffusion extracellular to periplasm | H+ [extracellular space] ⇌ H+ [periplasm] | several | - | - | -
IBUPGLUCtex: ibuprofen acyl glucuronide diffusion extracellular to periplasm | ibuprofen acyl glucuronide [extracellular space] ⇌ ibuprofen acyl glucuronide [periplasm] | several | - | - | -
IBUPGLUCt2pp: Glucuronate transport in via proton symport ibuprofen acyl glucuronide, periplasmatic | H+ [periplasm] + ibuprofen acyl glucuronide [periplasm] → H+ [cytosol] + ibuprofen acyl glucuronide [cytosol] | several | - | - | -
IBUP_Stepp: beta-glucuronidase reaction product export ibuprofen-S, periplasmatic | ibuprofen-S [cytosol] → ibuprofen-S [periplasm] | several | - | - | -
IBUP_Stex: ibuprofen-S diffusion extracellular to periplasm | ibuprofen-S [extracellular space] ⇌ ibuprofen-S [periplasm] | several | - | - | -
IDON_Ltex: L-Idonate diffusion extracellular to periplasm | L-Idonate [extracellular space] ⇌ L-Idonate [periplasm] | several | - | - | -
IDONt2rpp: L-idonate transport via proton symport, reversible, periplasmatic | H+ [periplasm] + L-Idonate [periplasm] ⇌ H+ [cytosol] + L-Idonate [cytosol] | several | 3.6.3 | - | -
ILE_Ltex: L-isoleucine diffusion extracellular to periplasm | L-isoleucine [extracellular space] ⇌ L-isoleucine [periplasm] | several | - | - | -
ILEabcpp: L-isoleucine transport via ABC system, periplasmatic | ATP [cytosol] + H2O [cytosol] + L-isoleucine [periplasm] → ADP [cytosol] + H+ [cytosol] + L-isoleucine [cytosol] + phosphate [cytosol] | several | - | - | -
ILEt2rpp: L-isoleucine reversible transport via proton symport, periplasmatic | H+ [periplasm] + L-isoleucine [periplasm] ⇌ H+ [cytosol] + L-isoleucine [cytosol] | several | - | - | -
IMN_GLCtex: Indomethacin Glucuronide diffusion extracellular to periplasm | Indomethacin Glucuronide [extracellular space] ⇌ Indomethacin Glucuronide [periplasm] | several | - | - | -
IMN_GLCt2pp: Glucuronate transport in via proton symport Indomethacin Glucuronide, periplasmatic | H+ [periplasm] + Indomethacin Glucuronide [periplasm] → H+ [cytosol] + Indomethacin Glucuronide [cytosol] | several | - | - | -
IMNtepp: beta-glucuronidase reaction product export Indomethacin, periplasmatic | Indomethacin [cytosol] → Indomethacin [periplasm] | several | - | - | -
IMNtex: Indomethacin diffusion extracellular to periplasm | Indomethacin [extracellular space] ⇌ Indomethacin [periplasm] | several | - | - | -
IND3ACtex: indole-3-acetate diffusion extracellular to periplasm | indole-3-acetate [extracellular space] ⇌ indole-3-acetate [periplasm] | several | - | - | -
IND3ACt2rpp: Indole-3-acetate transport in via proton symport reversible, periplasmatic | H+ [periplasm] + indole-3-acetate [periplasm] ⇌ H+ [cytosol] + indole-3-acetate [cytosol] | several | - | - | -
INDOLEtex: Indole diffusion extracellular to periplasm | Indole [extracellular space] ⇌ Indole [periplasm] | several | - | - | -
INDOLEt2rpp: Indole transport via proton symport, reversible, periplasmatic | H+ [periplasm] + Indole [periplasm] ⇌ H+ [cytosol] + Indole [cytosol] | several | - | - | -
INStex: Inosine diffusion extracellular to periplasm | Inosine [extracellular space] ⇌ Inosine [periplasm] | several | - | - | -
INSt2pp: Inosine Transport in via Proton Symport, Reversible, periplasmatic | H+ [periplasm] + Inosine [periplasm] ⇌ H+ [cytosol] + Inosine [cytosol] | several | - | - | -
INV_M1tex: Indanyl Glucuronide M1 diffusion extracellular to periplasm | Indanyl Glucuronide M1 [extracellular space] ⇌ Indanyl Glucuronide M1 [periplasm] | several | - | - | -
INV_M1t2pp: Glucuronate transport in via proton symport Indanyl Glucuronide M1, periplasmatic | H+ [periplasm] + Indanyl Glucuronide M1 [periplasm] → H+ [cytosol] + Indanyl Glucuronide M1 [cytosol] | several | - | - | -
INVtepp: beta-glucuronidase reaction product export Indinavir, periplasmatic | Indinavir [cytosol] → Indinavir [periplasm] | several | - | - | -
INVtex: Indinavir diffusion extracellular to periplasm | Indinavir [extracellular space] ⇌ Indinavir [periplasm] | several | - | - | -
ISETACtex: Isethionic acid diffusion extracellular to periplasm | Isethionic acid [extracellular space] ⇌ Isethionic acid [periplasm] | several | - | - | -
ISETACabcpp: isethionate transport via ABC system, periplasmatic | ATP [cytosol] + H2O [cytosol] + Isethionic acid [periplasm] → ADP [cytosol] + H+ [cytosol] + Isethionic acid [cytosol] + phosphate [cytosol] | several | - | - | -
ISNZDtex: Isoniazid diffusion extracellular to periplasm | Isoniazid [extracellular space] ⇌ Isoniazid [periplasm] | several | - | - | -
ISNZDppp: Isoniazid permease, periplasmatic | Isoniazid [periplasm] ⇌ Isoniazid [cytosol] | several | - | - | -
ISOSORBIDE_5MN_GLCtex: Isosorbide 5-Mononitrate 2-Beta-D-Glucuronide diffusion extracellular to periplasm | Isosorbide 5-Mononitrate 2-Beta-D-Glucuronide [extracellular space] ⇌ Isosorbide 5-Mononitrate 2-Beta-D-Glucuronide [periplasm] | several | - | - | -
ISOSORBIDE_5MN_GLCt2pp: Glucuronate transport in via proton symport Isosorbide 5-Mononitrate 2-Beta-D-Glucuronide, periplasmatic | H+ [periplasm] + Isosorbide 5-Mononitrate 2-Beta-D-Glucuronide [periplasm] → H+ [cytosol] + Isosorbide 5-Mononitrate 2-Beta-D-Glucuronide [cytosol] | several | - | - | -
ISOSORBIDE_5MNtepp: beta-glucuronidase reaction product export Isosorbide 5-Mononitrate, periplasmatic | Isosorbide 5-Mononitrate [cytosol] → Isosorbide 5-Mononitrate [periplasm] | several | - | - | -
ISOSORBIDE_5MNtex: Isosorbide 5-Mononitrate  diffusion extracellular to periplasm | Isosorbide 5-Mononitrate [extracellular space] ⇌ Isosorbide 5-Mononitrate [periplasm] | several | - | - | -
KPROFEN_GLCtex: Ketoprofen Glucuronide diffusion extracellular to periplasm | Ketoprofen Glucuronide [extracellular space] ⇌ Ketoprofen Glucuronide [periplasm] | several | - | - | -
KPROFEN_GLCt2pp: Glucuronate transport in via proton symport Ketoprofen Glucuronide, periplasmatic | H+ [periplasm] + Ketoprofen Glucuronide [periplasm] → H+ [cytosol] + Ketoprofen Glucuronide [cytosol] | several | - | - | -
KPROFENtepp: beta-glucuronidase reaction product export Ketoprofen (2-(3-Benzoylphenyl)Propionic Acid), periplasmatic | Ketoprofen (2-(3-Benzoylphenyl)Propionic Acid) [cytosol] → Ketoprofen (2-(3-Benzoylphenyl)Propionic Acid) [periplasm] | several | - | - | -
KPROFENtex: Ketoprofen (2-(3-Benzoylphenyl)Propionic Acid) diffusion extracellular to periplasm | Ketoprofen (2-(3-Benzoylphenyl)Propionic Acid) [extracellular space] ⇌ Ketoprofen (2-(3-Benzoylphenyl)Propionic Acid) [periplasm] | several | - | - | -
Ktex: potassium diffusion extracellular to periplasm | potassium [extracellular space] ⇌ potassium [periplasm] | several | - | - | -
Kt1rpp: potassium transport via uniport reversible (facilitated diffusion), periplasmatic | potassium [periplasm] ⇌ potassium [cytosol] | several | - | - | -
Kt3pp: potassium proton antiporter irreversible, periplasmatic | H+ [periplasm] + potassium [cytosol] → H+ [cytosol] + potassium [periplasm] | several | - | - | -
LACTLtex: Lactulose diffusion extracellular to periplasm | Lactulose [extracellular space] ⇌ Lactulose [periplasm] | several | - | - | -
LACTLtpp: Lactulose transport via proton symport, periplasmatic | H+ [periplasm] + Lactulose [periplasm] ⇌ H+ [cytosol] + Lactulose [cytosol] | several | - | - | -
LAC_Dtex: D-lactate diffusion extracellular to periplasm | D-lactate [extracellular space] ⇌ D-lactate [periplasm] | several | - | - | -
D_LACt2pp: D-Lactate Transport via Proton Symport, periplasmatic | H+ [periplasm] + D-lactate [periplasm] ⇌ H+ [cytosol] + D-lactate [cytosol] | several | - | - | -
LAC_Ltex: L-lactate diffusion extracellular to periplasm | L-lactate [extracellular space] ⇌ L-lactate [periplasm] | several | - | - | -
L_LACt2rpp: L-Lactate Reversible Transport via Proton Symport, periplasmatic | H+ [periplasm] + L-lactate [periplasm] ⇌ H+ [cytosol] + L-lactate [cytosol] | several | - | - | -
LCTStex: Lactose diffusion extracellular to periplasm | Lactose [extracellular space] ⇌ Lactose [periplasm] | several | - | - | -
LCTSabcpp: lactose transport via ABC system (import), periplasmatic | ATP [cytosol] + H2O [cytosol] + Lactose [periplasm] → ADP [cytosol] + H+ [cytosol] + Lactose [cytosol] + phosphate [cytosol] | several | - | - | -
LCTStpp: Lactose transport via proton symport, periplasmatic | H+ [periplasm] + Lactose [periplasm] ⇌ H+ [cytosol] + Lactose [cytosol] | several | - | - | -
LCYSTtex: L-cysteate(1-) diffusion extracellular to periplasm | L-cysteate(1-) [extracellular space] ⇌ L-cysteate(1-) [periplasm] | several | - | - | -
LCYSTabcpp: L-cysteate transport via ABC system, periplasmatic | L-cysteate(1-) [periplasm] + ATP [cytosol] + H2O [cytosol] → L-cysteate(1-) [cytosol] + ADP [cytosol] + H+ [cytosol] + phosphate [cytosol] | several | - | - | -
LEU_Ltex: L-leucine diffusion extracellular to periplasm | L-leucine [extracellular space] ⇌ L-leucine [periplasm] | several | - | - | -
LEUabcpp: L-leucine transport via ABC system, periplasmatic | ATP [cytosol] + H2O [cytosol] + L-leucine [periplasm] → ADP [cytosol] + H+ [cytosol] + L-leucine [cytosol] + phosphate [cytosol] | several | - | - | -
LEUt2rpp: L-leucine reversible transport via proton symport, periplasmatic | H+ [periplasm] + L-leucine [periplasm] ⇌ H+ [cytosol] + L-leucine [cytosol] | several | - | - | -
LST4EXPtepp: beta-glucuronidase reaction product export Losartan-E3174/ losartan-M6, periplasmatic | Losartan-E3174/ losartan-M6 [cytosol] → Losartan-E3174/ losartan-M6 [periplasm] | several | - | - | -
LST4EXPtex: Losartan-E3174/ losartan-M6 diffusion extracellular to periplasm | Losartan-E3174/ losartan-M6 [extracellular space] ⇌ Losartan-E3174/ losartan-M6 [periplasm] | several | - | - | -
LSTN1GLUCtex: Losartan-N1-glucuronide diffusion extracellular to periplasm | Losartan-N1-glucuronide [extracellular space] ⇌ Losartan-N1-glucuronide [periplasm] | several | - | - | -
LSTN1GLUCt2pp: Glucuronate transport in via proton symport Losartan-N1-glucuronide, periplasmatic | H+ [periplasm] + Losartan-N1-glucuronide [periplasm] → H+ [cytosol] + Losartan-N1-glucuronide [cytosol] | several | - | - | -
LSTNM4tex: Losartan-M4 (glucuronide derivative) diffusion extracellular to periplasm | Losartan-M4 (glucuronide derivative) [extracellular space] ⇌ Losartan-M4 (glucuronide derivative) [periplasm] | several | - | - | -
LSTNM4t2pp: Glucuronate transport in via proton symport Losartan-M4 (glucuronide derivative), periplasmatic | H+ [periplasm] + Losartan-M4 (glucuronide derivative) [periplasm] → H+ [cytosol] + Losartan-M4 (glucuronide derivative) [cytosol] | several | - | - | -
LSTNM7tex: Losartan-N2-glucuronide / Losartan-M7 diffusion extracellular to periplasm | Losartan-N2-glucuronide / Losartan-M7 [extracellular space] ⇌ Losartan-N2-glucuronide / Losartan-M7 [periplasm] | several | - | - | -
LSTNM7t2pp: Glucuronate transport in via proton symport Losartan-N2-glucuronide / Losartan-M7, periplasmatic | H+ [periplasm] + Losartan-N2-glucuronide / Losartan-M7 [periplasm] → H+ [cytosol] + Losartan-N2-glucuronide / Losartan-M7 [cytosol] | several | - | - | -
LSTNtepp: beta-glucuronidase reaction product export Losartan, periplasmatic | Losartan [cytosol] → Losartan [periplasm] | several | - | - | -
LSTNtex: Losartan diffusion extracellular to periplasm | Losartan [extracellular space] ⇌ Losartan [periplasm] | several | - | - | -
M01989tex: Glycodeoxycholic Acid diffusion extracellular to periplasm | Glycodeoxycholic Acid [extracellular space] ⇌ Glycodeoxycholic Acid [periplasm] | several | - | - | -
MALTHXtex: Maltohexaose diffusion extracellular to periplasm | Maltohexaose [extracellular space] ⇌ Maltohexaose [periplasm] | several | - | - | -
MALTHXabcpp: maltohexaose transport via ABC system, periplasmatic | ATP [cytosol] + H2O [cytosol] + Maltohexaose [periplasm] → ADP [cytosol] + H+ [cytosol] + Maltohexaose [cytosol] + phosphate [cytosol] | several | - | - | -
MALTTRtex: maltotriose diffusion extracellular to periplasm | maltotriose [extracellular space] ⇌ maltotriose [periplasm] | several | - | - | -
MALTTRabcpp: Maltotriose transport via ABC system, periplasmatic | ATP [cytosol] + H2O [cytosol] + maltotriose [periplasm] → ADP [cytosol] + H+ [cytosol] + maltotriose [cytosol] + phosphate [cytosol] | several | 3.6.3 | - | -
MALTtex: Maltose diffusion extracellular to periplasm | Maltose [extracellular space] ⇌ Maltose [periplasm] | several | - | - | -
MALTabcpp: maltose transport via ABC system, periplasmatic | ATP [cytosol] + H2O [cytosol] + Maltose [periplasm] → ADP [cytosol] + H+ [cytosol] + Maltose [cytosol] + phosphate [cytosol] | several | 3.6.3.19 | - | -
MALTptspp: maltose transport via PEP:Pyr PTS, periplasmatic | Maltose [periplasm] + Phosphoenolpyruvate [cytosol] → Maltose 6-phosphate [cytosol] + Pyruvate [cytosol] | several | - | - | -
MAL_Ltex: (S)-malate(2-) diffusion extracellular to periplasm | L-malate [extracellular space] ⇌ L-malate [periplasm] | several | - | - | -
MALt2_2pp: Malate transport via proton symport (2 H), periplasmatic | 2 H+ [periplasm] + L-malate [periplasm] → 2 H+ [cytosol] + L-malate [cytosol] | several | - | - | -
MALt2rpp: L-malate reversible transport via proton symport, periplasmatic | H+ [periplasm] + L-malate [periplasm] ⇌ H+ [cytosol] + L-malate [cytosol] | several | - | - | -
MAN6Ptex: D-Mannose 6-phosphate diffusion extracellular to periplasm | D-Mannose 6-phosphate [extracellular space] ⇌ D-Mannose 6-phosphate [periplasm] | several | - | - | -
MAN6Pt6_2pp: Mannose-6-phosphate transport via phosphate antiport, periplasmatic | D-Mannose 6-phosphate [periplasm] + 2 phosphate [cytosol] → D-Mannose 6-phosphate [cytosol] + 2 phosphate [periplasm] | several | - | - | -
MANTRtex: mannotriose (beta-1,4) diffusion extracellular to periplasm | mannotriose (beta-1,4) [extracellular space] ⇌ mannotriose (beta-1,4) [periplasm] | several | - | - | -
MANTRabcpp: mannotriose transport via ABC transporter, periplasmatic | ATP [cytosol] + H2O [cytosol] + mannotriose (beta-1,4) [periplasm] → ADP [cytosol] + H+ [cytosol] + mannotriose (beta-1,4) [cytosol] + phosphate [cytosol] | several | - | - | -
MANtex: D-Mannose diffusion extracellular to periplasm | D-Mannose [extracellular space] ⇌ D-Mannose [periplasm] | several | - | - | -
MANabcpp: mannose transport via ABC transporter, periplasmatic | ATP [cytosol] + H2O [cytosol] + D-Mannose [periplasm] → ADP [cytosol] + H+ [cytosol] + D-Mannose [cytosol] + phosphate [cytosol] | several | - | - | -
MANptspp: D-mannose transport via PEP:Pyr PTS, periplasmatic | D-Mannose [periplasm] + Phosphoenolpyruvate [cytosol] → D-Mannose 6-phosphate [cytosol] + Pyruvate [cytosol] | several | - | - | -
MDZGLCtex: Midazolam-Glucuronide diffusion extracellular to periplasm | Midazolam-Glucuronide [extracellular space] ⇌ Midazolam-Glucuronide [periplasm] | several | - | - | -
MDZGLCt2pp: Glucuronate transport in via proton symport Midazolam-glucuronide, periplasmatic | H+ [periplasm] + Midazolam-Glucuronide [periplasm] → H+ [cytosol] + Midazolam-Glucuronide [cytosol] | several | - | - | -
MDZ_GLCtex: Midazolam Glucuronide diffusion extracellular to periplasm | Midazolam Glucuronide [extracellular space] ⇌ Midazolam Glucuronide [periplasm] | several | - | - | -
MDZ_GLCt2pp: Glucuronate transport in via proton symport Midazolam Glucuronide, periplasmatic | H+ [periplasm] + Midazolam Glucuronide [periplasm] → H+ [cytosol] + Midazolam Glucuronide [cytosol] | several | - | - | -
MDZtepp: beta-glucuronidase reaction product export Midazolam, periplasmatic | Midazolam [cytosol] → Midazolam [periplasm] | several | - | - | -
MDZtex: Midazolam diffusion extracellular to periplasm | Midazolam [extracellular space] ⇌ Midazolam [periplasm] | several | - | - | -
MELIBtex: Melibiose diffusion extracellular to periplasm | Melibiose [extracellular space] ⇌ Melibiose [periplasm] | several | - | - | -
MELIBt2rpp: Melibiose transport in via symport, reversible, periplasmatic | H+ [periplasm] + Melibiose [periplasm] ⇌ H+ [cytosol] + Melibiose [cytosol] | several | - | - | -
MEOHtex: methanol diffusion extracellular to periplasm | methanol [extracellular space] ⇌ methanol [periplasm] | several | - | - | -
MEOHt2pp: Methanol Diffusion, periplasmatic | methanol [periplasm] ⇌ methanol [cytosol] | several | - | - | -
METALAtex: L-methionyl-L-alanine diffusion extracellular to periplasm | L-methionyl-L-alanine [extracellular space] ⇌ L-methionyl-L-alanine [periplasm] | several | - | - | -
METALAabcpp: L-methionyl-L-alanine transport via ABC system, periplasmatic | ATP [cytosol] + H2O [cytosol] + L-methionyl-L-alanine [periplasm] → ADP [cytosol] + H+ [cytosol] + L-methionyl-L-alanine [cytosol] + phosphate [cytosol] | several | - | - | -
METSOX_R_Ltex: L-methionine-R-sulfoxide diffusion extracellular to periplasm | L-methionine-R-sulfoxide [extracellular space] ⇌ L-methionine-R-sulfoxide [periplasm] | several | - | - | -
METSOX2abcpp: L-methionine R-oxide transport via ABC system, periplasmatic | ATP [cytosol] + H2O [cytosol] + L-methionine-R-sulfoxide [periplasm] → ADP [cytosol] + H+ [cytosol] + L-methionine-R-sulfoxide [cytosol] + phosphate [cytosol] | several | - | - | -
METSOX_S_Ltex: L-Methionine Sulfoxide diffusion extracellular to periplasm | L-Methionine Sulfoxide [extracellular space] ⇌ L-Methionine Sulfoxide [periplasm] | several | - | - | -
METSOX1abcpp: L-methionine S-oxide transport via ABC system, periplasmatic | ATP [cytosol] + H2O [cytosol] + L-Methionine Sulfoxide [periplasm] → ADP [cytosol] + H+ [cytosol] + L-Methionine Sulfoxide [cytosol] + phosphate [cytosol] | several | - | - | -
MET_Dtex: D-Methionine diffusion extracellular to periplasm | D-Methionine [extracellular space] ⇌ D-Methionine [periplasm] | several | - | - | -
METDabcpp: D-methionine transport via ABC system, periplasmatic | ATP [cytosol] + H2O [cytosol] + D-Methionine [periplasm] → ADP [cytosol] + H+ [cytosol] + D-Methionine [cytosol] + phosphate [cytosol] | several | - | - | -
MET_Ltex: L-methionine diffusion extracellular to periplasm | L-methionine [extracellular space] ⇌ L-methionine [periplasm] | several | - | - | -
METabcpp: L-methionine transport via ABC system, periplasmatic | ATP [cytosol] + H2O [cytosol] + L-methionine [periplasm] → ADP [cytosol] + H+ [cytosol] + L-methionine [cytosol] + phosphate [cytosol] | several | - | - | -
MG2tex: magnesium diffusion extracellular to periplasm | magnesium [extracellular space] ⇌ magnesium [periplasm] | several | - | - | -
MG2abcpp: magnesium transport via ABC system, periplasmatic | ATP [cytosol] + H2O [cytosol] + magnesium [periplasm] → ADP [cytosol] + H+ [cytosol] + magnesium [cytosol] + phosphate [cytosol] | several | - | - | -
MGt5pp: magnesium transport in/out via permease (no H+), periplasmatic | magnesium [cytosol] ⇌ magnesium [periplasm] | several | - | - | -
MISO_GLCtex: Misonidazole Glucuronide diffusion extracellular to periplasm | Misonidazole Glucuronide [extracellular space] ⇌ Misonidazole Glucuronide [periplasm] | several | - | - | -
MISO_GLCt2pp: Glucuronate transport in via proton symport Misonidazole Glucuronide, periplasmatic | H+ [periplasm] + Misonidazole Glucuronide [periplasm] → H+ [cytosol] + Misonidazole Glucuronide [cytosol] | several | - | - | -
MISOtepp: beta-glucuronidase reaction product export Misonidazole, periplasmatic | Misonidazole [cytosol] → Misonidazole [periplasm] | several | - | - | -
MISOtex: Misonidazole diffusion extracellular to periplasm | Misonidazole [extracellular space] ⇌ Misonidazole [periplasm] | several | - | - | -
MK8tpp: Menaquinone Secretion/ Uptake (Menaquinone 8), periplasmatic | Menaquinone 8 [cytosol] ⇌ Menaquinone 8 [periplasm] | several | - | - | -